Vibrio_cholerae_O395_SEED_model (yw595/SEED): Proline Synthesis
Organism: Vibrio cholerae O395
4 reactions and 3 genes.

reaction | equation | compartment | EC | gene rule | PMID
ATP:L-glutamate 5-phosphotransferase | ATP + L-Glutamate + H+ <=> ADP + L-Glutamyl 5-phosphate | cytosol | 2.7.2.11 | peg.2477 | -
L-Glutamate-5-semialdehyde:NADP+ 5-oxidoreductase (phosphorylationg) | NADPH + L-Glutamyl 5-phosphate => NADP + Phosphate + L-Glutamate5-semialdehyde | cytosol | 1.2.1.41 | peg.2476 | -
L-Proline:NAD+ 5-oxidoreductase | NAD + L-Proline <=> NADH + H+ + 1-Pyrroline-5-carboxylate | cytosol | 1.5.1.2 | peg.876 | -
L-Proline:NADP+ 5-oxidoreductase | NADP + L-Proline <=> NADPH + H+ + 1-Pyrroline-5-carboxylate | cytosol | 1.5.1.2 | peg.876 | -

Genes: peg.2477, peg.876, peg.2476